Pyruvate metabolism in Aspergillus fumigatus
Subsystem of Aspergillus_fumigatus_gca_002234985.ASM223498v1-M--57.33766600515279 (zoey-rw/soil_microbe_GEMs), a genome-scale metabolic model of Aspergillus fumigatus. It holds 5 reactions and 2 genes.
The model file names no subsystems; reactions are grouped by the subsystem or pathway that their identifiers have in BiGG, VMH, KEGG or MetaCyc, so a group may be only a fragment of its pathway.

1. acetyl-CoA:glyoxylate C-acetyltransferase (thioester-hydrolysing. carboxymethyl-forming);L-Malate glyoxylate-lyase (CoA-acetylating) (2.3.3.9) (UF01073_X)
   acetyl-CoA(4-) + glyoxylate + H2O => coenzyme A(4-) + H+ + (S)-malate  (peroxisome)
   Genes: OXN08982

2. (R)-Lactaldehyde:NAD+ oxidoreductase (1.1.1.78|1.1.1.79) (UF00109_C), EC 1.1.1.283, 1.2.1.49
   H+ + methylglyoxal + NADH(2-) => (S)-lactaldehyde + NAD(1-)  (cytosol)
   Genes: OXN04310

3. (S)-lactaldehyde:NAD+ oxidoreductase (1.2.1.22) (UF00480_C)
   H2O + (S)-lactaldehyde + NAD(1-) => 2 H+ + (S)-lactate + NADH(2-)  (cytosol)

4. lactate racemase (5.1.2.1) (UF02156_C)
   (S)-lactate <=> (R)-lactate  (cytosol)

5. (R)-lactate hydro-lyase (UF01971_C), EC 4.2.1.130
   (R)-lactate + H+ => H2O + methylglyoxal  (cytosol)